# Benzoate degradation - Achromobacter sp. AONIH1
KEGG pathway achr00362
Organism: Achromobacter sp. AONIH1 (Prokaryotes > Bacteria > Betaproteobacteria > Achromobacter)
Derived from the reference map by orthology, which does not show that the pathway is active here.
Class: Metabolism > Xenobiotics biodegradation and metabolism

Catechol ortho-cleavage, catechol => 3-oxoadipate (module M00568, complete in this genome):
1. Catechol => cis,cis-Muconate. Catechol + Oxygen <=> cis,cis-Muconate (R00817, EC 1.13.11.1). Catalysed by catechol 1,2-dioxygenase: catA (C2U31_10470).
2. cis,cis-Muconate <=> (S)-5-Oxo-2,5-dihydrofuran-2-acetate (R06989, EC 5.5.1.1). Catalysed by muconate cycloisomerase: C2U31_10475.
3. (S)-5-Oxo-2,5-dihydrofuran-2-acetate <=> 2-Oxo-2,3-dihydrofuran-5-acetate (R06990, EC 5.3.3.4). Catalysed by muconolactone D-isomerase: catC (C2U31_10415), catC (C2U31_02135).
4. 2-Oxo-2,3-dihydrofuran-5-acetate => 3-Oxoadipate. 2-Oxo-2,3-dihydrofuran-5-acetate + H2O <=> 3-Oxoadipate (R02991, EC 3.1.1.24). Catalysed by 3-oxoadipate enol-lactonase: pcaD (C2U31_10420), pcaD (C2U31_02145).

Further reactions:
* 2-Hydroxycyclohexane-1-carbonyl-CoA => 2-Oxocyclohexane-1-carbonyl-CoA. 2-Hydroxycyclohexane-1-carbonyl-CoA + NAD+ <=> 2-Oxocyclohexane-1-carbonyl-CoA + NADH + H+ (R05582, EC 1.1.1.-). Catalysed by 2-hydroxycyclohexanecarboxyl-CoA dehydrogenase: C2U31_17525, C2U31_10735.
* 2-Hydroxy-2,4-pentadienoate => 4-Hydroxy-2-oxopentanoate. 2-Hydroxy-2,4-pentadienoate + H2O <=> 4-Hydroxy-2-oxopentanoate (R02601, EC 4.2.1.80). Catalysed by 2-keto-4-pentenoate hydratase: C2U31_19565.
* 4-Hydroxy-2-oxopentanoate => Acetaldehyde + Pyruvate. Acetaldehyde + Pyruvate <=> 4-Hydroxy-2-oxopentanoate (R00750, EC 4.1.3.39). Catalysed by 4-hydroxy 2-oxovalerate aldolase: dmpG (C2U31_03430).
* Acetaldehyde <=> Acetyl-CoA. Acetaldehyde + CoA + NAD+ <=> Acetyl-CoA + NADH + H+ (R00228, EC 1.2.1.10). Catalysed by acetaldehyde dehydrogenase: C2U31_03435.
* 2-Hydroxymuconate semialdehyde => 2-Hydroxymuconate. 2-Hydroxymuconate semialdehyde + NAD+ + H2O <=> 2-Hydroxymuconate + NADH + H+ (R02762, EC 1.2.1.85). Catalysed by aminomuconate-semialdehyde/2-hydroxymuconate-6-semialdehyde dehydrogenase: C2U31_27050.
* 2-Hydroxymuconate <=> gamma-Oxalocrotonate (R03966, EC 5.3.2.6). Catalysed by 4-oxalocrotonate tautomerase: C2U31_14515, C2U31_16055.
* Benzene-1,2,4-triol => 3-Hydroxy-cis,cis-muconate. Benzene-1,2,4-triol + Oxygen <=> 3-Hydroxy-cis,cis-muconate (R04061, EC 1.13.11.37). Catalysed by hydroxyquinol 1,2-dioxygenase: C2U31_29965.
* 2-Maleylacetate => 3-Oxoadipate. 3-Oxoadipate + NAD+ <=> 2-Maleylacetate + NADH + H+ (R02988, EC 1.3.1.32). Catalysed by maleylacetate reductase: C2U31_29955.
* 3-Oxoadipate => 3-Oxoadipyl-CoA. Succinyl-CoA + 3-Oxoadipate <=> Succinate + 3-Oxoadipyl-CoA (R02990, EC 2.8.3.6). Catalysed by 3-oxoadipate CoA-transferase, alpha subunit: C2U31_10435, C2U31_02125; 3-oxoadipate CoA-transferase, beta subunit: C2U31_10430, C2U31_02130.
* 3-Oxoadipyl-CoA => Succinyl-CoA + Acetyl-CoA. Succinyl-CoA + Acetyl-CoA <=> CoA + 3-Oxoadipyl-CoA (R00829, EC 2.3.1.16, 2.3.1.174). Catalysed by acetyl-CoA acyltransferase: C2U31_26175, C2U31_23740, C2U31_22420; 3-oxoadipyl-CoA thiolase: pcaF (C2U31_10425), pcaF (C2U31_24370).
* 2-Maleylacetate => 3-Oxoadipate. 3-Oxoadipate + NADP+ <=> 2-Maleylacetate + NADPH + H+ (R02989, EC 1.3.1.32). Catalysed by maleylacetate reductase: C2U31_29955.
* 2-Carboxy-2,5-dihydro-5-oxofuran-2-acetate <=> 2-Oxo-2,3-dihydrofuran-5-acetate. 2-Carboxy-2,5-dihydro-5-oxofuran-2-acetate <=> 2-Oxo-2,3-dihydrofuran-5-acetate + CO2 (R03470, EC 4.1.1.44). Catalysed by 4-carboxymuconolactone decarboxylase: C2U31_15525.
* Parapyruvate => Pyruvate. Parapyruvate <=> 2 Pyruvate (R00008, EC 4.1.3.17). Catalysed by 4-hydroxy-4-methyl-2-oxoglutarate aldolase: C2U31_08560.
* 4-Hydroxybenzoyl-CoA => 4-Hydroxybenzoate. 4-Hydroxybenzoyl-CoA + H2O <=> 4-Hydroxybenzoate + CoA (R01301, EC 3.1.2.23). Catalysed by 4-hydroxybenzoyl-CoA thioesterase: C2U31_07690.
* 3-Hydroxypimeloyl-CoA => 3-Oxopimeloyl-CoA. 3-Hydroxypimeloyl-CoA + NAD+ <=> 3-Oxopimeloyl-CoA + NADH + H+ (R05305, EC 1.1.1.35). Catalysed by 3-hydroxyacyl-CoA dehydrogenase / enoyl-CoA hydratase / 3-hydroxybutyryl-CoA epimerase: C2U31_26160; 3-hydroxyacyl-CoA dehydrogenase: C2U31_26170.
* 3-Oxopimeloyl-CoA => Glutaryl-CoA. 3-Oxopimeloyl-CoA + CoA <=> Glutaryl-CoA + Acetyl-CoA (R05586, EC 2.3.1.16). Catalysed by acetyl-CoA acyltransferase: C2U31_26175, C2U31_23740, C2U31_22420.
* Glutaryl-CoA => Crotonoyl-CoA. Glutaryl-CoA + Electron-transferring flavoprotein <=> Crotonoyl-CoA + Reduced electron-transferring flavoprotein + CO2 (R02488, EC 1.3.8.6). Catalysed by glutaryl-CoA dehydrogenase: C2U31_27880.
* Crotonoyl-CoA => (S)-3-Hydroxybutanoyl-CoA. (S)-3-Hydroxybutanoyl-CoA <=> Crotonoyl-CoA + H2O (R03026, EC 4.2.1.17). Catalysed by enoyl-CoA hydratase: C2U31_06815; 3-hydroxyacyl-CoA dehydrogenase / enoyl-CoA hydratase / 3-hydroxybutyryl-CoA epimerase: C2U31_26160.
* (S)-3-Hydroxybutanoyl-CoA => Acetoacetyl-CoA. (S)-3-Hydroxybutanoyl-CoA + NADP+ <=> Acetoacetyl-CoA + NADPH + H+ (R01976, EC 1.1.1.157). Catalysed by 3-hydroxybutyryl-CoA dehydrogenase: C2U31_02105, C2U31_07015, C2U31_16510, C2U31_23405.
* Acetoacetyl-CoA => Acetyl-CoA. 2 Acetyl-CoA <=> CoA + Acetoacetyl-CoA (R00238, EC 2.3.1.16, 2.3.1.9). Catalysed by acetyl-CoA C-acetyltransferase: C2U31_08215, C2U31_26155, C2U31_22140, C2U31_05515, C2U31_11120, C2U31_16060; acetyl-CoA acyltransferase: C2U31_26175, C2U31_23740, C2U31_22420.
* 2,3-Dihydroxybenzoate => Catechol. 2,3-Dihydroxybenzoate <=> Catechol + CO2 (R00821, EC 4.1.1.46). Catalysed by 2,3-dihydroxybenzoate decarboxylase: C2U31_23380.
* 3-Hydroxybenzoate => 2,5-Dihydroxybenzoate. 3-Hydroxybenzoate + Oxygen + NADH + H+ <=> 2,5-Dihydroxybenzoate + NAD+ + H2O (R02589, EC 1.14.13.24). Catalysed by 3-hydroxybenzoate 6-monooxygenase: C2U31_07410.
* 2-Pyrone-4,6-dicarboxylate => (1E)-4-Oxobut-1-ene-1,2,4-tricarboxylate. 2-Pyrone-4,6-dicarboxylate + H2O <=> (1E)-4-Oxobut-1-ene-1,2,4-tricarboxylate (R04277, EC 3.1.1.57). Catalysed by 2-pyrone-4,6-dicarboxylate lactonase: C2U31_15515.
* 4-Carboxy-4-hydroxy-2-oxoadipate <=> Oxaloacetate + Pyruvate (R00350, EC 4.1.3.17). Catalysed by 4-hydroxy-4-methyl-2-oxoglutarate aldolase: C2U31_08560.
* Benzoate => (1R,6S)-1,6-Dihydroxycyclohexa-2,4-diene-1-carboxylate. Benzoate + NADH + H+ + Oxygen <=> (1R,6S)-1,6-Dihydroxycyclohexa-2,4-diene-1-carboxylate + NAD+ (R05621, EC 1.14.12.10). Catalysed by benzoate/toluate 1,2-dioxygenase subunit alpha: C2U31_10465; benzoate/toluate 1,2-dioxygenase subunit beta: benB (C2U31_10460); benzoate/toluate 1,2-dioxygenase reductase component: C2U31_10455.
* (1R,6S)-1,6-Dihydroxycyclohexa-2,4-diene-1-carboxylate => Catechol. (1R,6S)-1,6-Dihydroxycyclohexa-2,4-diene-1-carboxylate + NAD+ <=> Catechol + NADH + CO2 + H+ (R00813, EC 1.3.1.25). Catalysed by dihydroxycyclohexadiene carboxylate dehydrogenase: benD (C2U31_10450).
* Benzoate => (1R,6S)-1,6-Dihydroxycyclohexa-2,4-diene-1-carboxylate. Benzoate + NADPH + H+ + Oxygen <=> (1R,6S)-1,6-Dihydroxycyclohexa-2,4-diene-1-carboxylate + NADP+ (R05622, EC 1.14.12.10). Catalysed by benzoate/toluate 1,2-dioxygenase subunit alpha: C2U31_10465; benzoate/toluate 1,2-dioxygenase subunit beta: benB; benzoate/toluate 1,2-dioxygenase reductase component: C2U31_10455.

Modules complete in this genome:
* Benzoate degradation, benzoate => catechol / methylbenzoate => methylcatechol (M00551)
* Catechol ortho-cleavage, catechol => 3-oxoadipate (M00568)
